One subsystem of gapseq_com (YunliEricHsieh/IMIC), a genome-scale metabolic model of an organism or community that the file does not name: 3 reactions and 4 genes.
The model file names no subsystems; reactions are grouped by the subsystem or pathway that their identifiers have in BiGG, VMH, KEGG or MetaCyc, so a group may be only a fragment of its pathway.

1. (R)-Lactaldehyde:NAD+ 2-oxidoreductase
   NAD-c0 + D-Lactaldehyde-c0 + H2O-c0 → 2 H+-c0 + NADH-c0 + D-Lactate-c0  (c 8)
   Genes: HLX50_08055

2. 4-Trimethylammoniobutanal:NAD+ 1-oxidoreductase
   2 H+-c0 + NADH-c0 + gamma-butyrobetaine-c0 → NAD-c0 + 4-Trimethylammoniobutanal-c0 + H2O-c0  (c 8)
   Genes: HLX50_04175 and HLX50_04180

3. 4-Trimethylammoniobutanal:NAD+ 1-oxidoreductase
   NAD-c0 + 4-Trimethylammoniobutanal-c0 + H2O-c0 → 2 H+-c0 + NADH-c0 + gamma-butyrobetaine-c0  (c 8)
   Genes: HLX50_04865

Subsystem: L-carnitine biosynthesis